Fatty acid oxidation in Klebsiella pneumoniae subsp pneumoniae Ecl8
Subsystem of AGORA2 Klebsiella pneumoniae subsp pneumoniae Ecl8, a genome-scale metabolic model of Klebsiella pneumoniae subsp pneumoniae Ecl8, version 2.01. It holds 21 reactions and 34 genes.
Reactions are grouped by the subsystem they have in other AGORA2 strains.

- Acetyl-CoA + Butanoyl-CoA ⇌ 3-Oxohexanoyl-CoA + CoA in the cytoplasm. acetyl-CoA C-acyltransferase (butanoyl-CoA) (r) (EC 2.3.1.16), encoded by BN373_RS13375 or BN373_RS05485 or WP_004179834.1 or WP_004150456.1 or BN373_RS00255 or BN373_RS08275 or BN373_RS08690 or BN373_RS11615 or BN373_RS05485 or BN373_RS14500 or WP_004179693.1 or BN373_RS13375 or WP_004899541.1 or BN373_RS08690 or BN373_RS11615 or WP_004224502.1 or WP_004898705.1 or BN373_RS00255 or BN373_RS08275 or WP_002916052.1 or WP_002913358.1.
- Acetyl-CoA + Hexanoyl-CoA (n-C6:0CoA) ⇌ 3-Oxooctanoyl-CoA + CoA in the cytoplasm. acetyl-CoA C-acyltransferase (hexanoyl-CoA) (r) (EC 2.3.1.16), encoded by BN373_RS11615 or BN373_RS08690 or BN373_RS08275 or BN373_RS00255 or WP_004150456.1 or WP_004179834.1 or BN373_RS05485 or BN373_RS13375.
- Acetyl-CoA + Octanoyl-CoA (n-C8:0CoA) ⇌ 3-Oxodecanoyl-CoA + CoA in the cytoplasm. acetyl-CoA C-acyltransferase (octanoyl-CoA) (r) (EC 2.3.1.16), encoded by BN373_RS08275 or BN373_RS00255 or BN373_RS08690 or BN373_RS11615 or WP_004150456.1 or BN373_RS05485 or WP_004179834.1 or BN373_RS13375.
- Acetyl-CoA + Decanoyl-CoA (n-C10:0CoA) ⇌ 3-Oxododecanoyl-CoA + CoA in the cytoplasm. acetyl-CoA C-acyltransferase (decanoyl-CoA) (r) (EC 2.3.1.16), encoded by WP_004179834.1 or BN373_RS05485 or BN373_RS13375 or BN373_RS08690 or BN373_RS11615 or BN373_RS08275 or BN373_RS00255 or WP_004150456.1.
- Acetyl-CoA + Dodecanoyl-CoA (n-C12:0CoA) ⇌ 3-Oxotetradecanoyl-CoA + CoA in the cytoplasm. acetyl-CoA C-acyltransferase (dodecanoyl-CoA) (r) (EC 2.3.1.16), encoded by BN373_RS13375 or WP_004179834.1 or BN373_RS05485 or WP_004150456.1 or BN373_RS08690 or BN373_RS11615 or BN373_RS00255 or BN373_RS08275.
- Acetyl-CoA + Tetradecanoyl-CoA (n-C14:0CoA) ⇌ 3-oxopalmitoyl-CoA(4-) + CoA in the cytoplasm. acetyl-CoA C-acyltransferase (tetradecanoyl-CoA) (r) (EC 2.3.1.16), encoded by BN373_RS08275 or BN373_RS00255 or BN373_RS08690 or BN373_RS11615 or WP_004150456.1 or BN373_RS05485 or WP_004179834.1 or BN373_RS13375.
- H2O + O-Acylcarnitine ⇌ R total + L-Carnitine + H+ in the cytoplasm. O-Acylcarnitine acylhydrolase, encoded by WP_004183458.1 or WP_002886900.1 or BN373_RS17885.
- cis,cis-11,14-eicosadienoyl-CoA + H2O → CoA + Cis,Cis-11,14-Eicosadienoic Acid + H+ in the cytoplasm. Acylcoa Hydrolase, Cis, Cis-11, 14-Eicosadienoyl Coenzyme A, encoded by BN373_RS08965 or WP_004151123.1.
- (13Z,16Z)-Docosadi-13,16-enoyl-CoA + H2O ⇌ CoA + 13,16-Docosadienoic acid + 2 H+ in the cytoplasm. (13Z,16Z)-Docosadi-13,16-enoyl-CoA hydrolase, encoded by WP_004151123.1 or BN373_RS08965.
- H2O + Octanoyl-ACP (n-C8:0ACP) → acyl carrier protein + H+ + octanoate (n-C8:0) in the cytoplasm. fatty-acyl-ACP hydrolase (EC 3.1.2.21), encoded by BN373_RS08965 or WP_004151123.1.
- acyl carrier protein + Acetyl-CoA ⇌ Acetyl-ACP + CoA in the cytoplasm. Acetyl Coenzyme A Acp Transacylase (EC 2.3.1.38), encoded by BN373_RS16125 and BN373_RS16105.
- Decanoyl-ACP (n-C10:0ACP) + H2O ⇌ acyl carrier protein + caprate + H+ in the cytoplasm. fatty-acyl-ACP hydrolase, encoded by WP_004151123.1 or BN373_RS08965.
- acyl carrier protein + Malonyl-CoA ⇌ CoA + Malonyl-[acyl-carrier protein] in the cytoplasm. Malonyl Coenzyme A-Acp Transacylase (EC 2.3.1.85), encoded by BN373_RS16120 or BN373_RS14105 or WP_004224087.1.
- (S)-3-Hydroxyacyl-CoA + NAD+ ⇌ 3-Oxoacyl-CoA + H+ + NADH in the cytoplasm. (3S)-3-Hydroxyacyl-CoA:NAD+ oxidoreductase, encoded by BN373_RS08280 or BN373_RS00250 or BN373_RS11610.
- 3-Hydroxybutanoyl-CoA + NADP+ ⇌ Acetoacetyl-CoA + 2 H+ + NADPH in the cytoplasm. (S)-3-Hydroxybutanoyl-CoA:NADP+ oxidoreductase, encoded by WP_004898706.1 or BN373_RS11610.
- clupanodonyl CoA + H2O → clupanodonic acid + CoA + H+ in the cytoplasm. Palmitoyl Coenzyme A Hydrolase (EC 3.1.2.2), encoded by WP_004151123.1 or BN373_RS08965.
- 11Z,14Z,17Z-Eicosatrienoyl Coenzyme A + H2O → 11,14,17-Eicosatrienoic acid + CoA + H+ in the cytoplasm. Palmitoyl Coenzyme A Hydrolase (EC 3.1.2.2), encoded by WP_004151123.1 or BN373_RS08965.
- adrenyl coenzyme A + H2O → adrenic acid + CoA + H+ in the cytoplasm. Palmitoyl Coenzyme A Hydrolase (EC 3.1.2.2), encoded by WP_004151123.1 or BN373_RS08965.
- H2O + (9S,10S)-10-Hydroxy-9-(phosphonooxy)octadecanoate ⇌ (9S,10S)-9,10-Dihydroxyoctadecanoate + H+ + phosphate in the cytoplasm. (9S,10S)-10-hydroxy-9-(phosphonooxy)octadecanoate phosphohydrolase, encoded by WP_004151656.1.
- O2 + Palmitoyl-CoA (n-C16:0CoA) + All-trans-Retinol → Retinyl Palmitate + CoA + H2O in the cytoplasm. Palmitoyl-CoA:retinol O-acyltransferase, encoded by WP_004890481.1 or BN373_RS08450 or WP_002913196.1.
- H2O + leukotriene C4(2-) ⇌ L-glutamate + Leukotriene D4 in the cytoplasm. (5-Glutamyl)-Peptide:Amino-Acid 5-Glutamyltransferase Arachidonic Acid Metabolism (EC 3.4.19.14), encoded by WP_004147725.1.